Nicotinate and nicotinamide metabolism in Fusobacterium varium (metagenomic species pangenome msp_0289)
Subsystem of Gut microbiome atlas model msp_0289, a genome-scale metabolic model of Fusobacterium varium (metagenomic species pangenome msp_0289). It holds 16 reactions.
The model file names no subsystems; reactions are grouped by the subsystem or pathway that their identifiers have in BiGG, VMH, KEGG or MetaCyc, so a group may be only a fragment of its pathway.

1. ATP:NAD+ 2'-phosphotransferase, EC 2.7.1.23
   ATP + NAD -> NADP + ADP  (cytosol)

2. ATP:nicotinamide-nucleotide adenylyltransferase, EC 2.7.7.1, 2.7.7.18
   ATP + Nicotinamide ribonucleotide <-> NAD + PPi  (cytosol)

3. L-aspartate oxidase, EC 1.4.3.16
   O2 + L-Aspartate -> H2O2 + H+ + Iminoaspartate  (cytosol)

4. quinolinate synthase, EC 2.5.1.72
   Glycerone-phosphate + Iminoaspartate -> 2 H2O + Phosphate + H+ + Quinolinate  (cytosol)

5. Nicotinate-nucleotide:pyrophosphate phosphoribosyltransferase, EC 2.4.2.19
   CO2 + PPi + Nicotinate ribonucleotide <-> 2 H+ + PRPP + Quinolinate  (cytosol)

6. Nicotinate D-ribonucleotide:pyrophosphate phosphoribosyltransferase, EC 2.4.2.11
   PPi + Nicotinate ribonucleotide <-> H+ + PRPP + Niacin  (cytosol)

7. Nicotinate D-ribonucleoside:orthophosphate ribosyltransferase, EC 2.4.2.1
   Phosphate + Nicotinate D-ribonucleoside <-> Niacin + Ribose 1-phosphate  (cytosol)

8. N-Ribosylnicotinamide:orthophosphate ribosyltransferase, EC 2.4.2.1
   Phosphate + N-Ribosylnicotinamide <-> Nicotinamide + Ribose 1-phosphate  (cytosol)

9. Nicotinamide amidohydrolase, EC 3.5.1.19
   H2O + Nicotinamide -> NH3 + Niacin  (cytosol)

10. nicotinate:NADP+ 6-oxidoreductase (hydroxylating), EC 1.17.1.5
   NADPH + H+ + 6-Hydroxynicotinate -> H2O + NADP + Niacin  (cytosol)

11. Nicotinamide-D-ribonucleotide amidohydrolase, EC 3.5.1.42
   H2O + Nicotinamide ribonucleotide -> NH3 + Nicotinate ribonucleotide  (cytosol)

12. ATP:nicotinamide-nucleotide adenylyltransferase, EC 2.7.7.1, 2.7.7.18
   ATP + Nicotinate ribonucleotide <-> PPi + Deamido-NAD  (cytosol)

13. Deamino-NAD+:ammonia ligase (AMP-forming), EC 6.3.1.5
   ATP + NH3 + Deamido-NAD -> NAD + PPi + AMP  (cytosol)

14. Deamido-NAD+:L-glutamine amido-ligase (AMP-forming), EC 6.3.5.1
   H2O + ATP + L-Glutamine + Deamido-NAD -> NAD + PPi + AMP + L-Glutamate  (cytosol)

15. Nicotinate D-ribonucleotide phosphohydrolase, EC 3.1.3.5
   H2O + Nicotinate ribonucleotide -> Phosphate + H+ + Nicotinate D-ribonucleoside  (cytosol)

16. Nicotinamide ribonucleotide phosphohydrolase, EC 3.1.3.5
   H2O + Nicotinamide ribonucleotide -> Phosphate + H+ + N-Ribosylnicotinamide  (cytosol)